modelKMX_COL (edkerk/pcSecYeastSpecies): Reactions with no subsystem (part 16 of 107)
Organism: an organism or community that the file does not name
17128 reactions and 738 genes.

reaction | equation | compartment | EC | gene rule | PMID
KLMA_10010_ERAD2B | KLMA_10010_misf → KLMA_10010_misf_G1 | endoplasmic reticulum | - | - | -
KLMA_10010_ER no real function3 | KLMA_10010_misf_G1 → KLMA_10010_misf_G2 | endoplasmic reticulum | - | - | -
KLMA_10010_ER no real function4 | KLMA_10010_misf_G2 → KLMA_10010_misf_G3 | endoplasmic reticulum | - | - | -
KLMA 10010 GPImisfoldII | KLMA_10010_misf_G3 → KLMA_10010_misf_G4 | endoplasmic reticulum | - | - | -
KLMA_10010_Survaliancecplx formation of misfoled protein_Yos9p_Hrd3p_Hrd1p_Usa1p_Der1p | KLMA_10010_misf_G4 → KLMA_10010_misf_G5 | endoplasmic reticulum | - | - | -
KLMA 10010 ERAD sec Dsk2p Rad23p Uba1p complex | KLMA 10010 misf G6 → KLMA 10010 misfolding | cytoplasm | - | - | -
KLMA_10010_degradation_misfolding_c | KLMA 10010 misfolding → KLMA 10010 subunit | cytoplasm | - | - | -
r_KLMA_10010_subunit_degradation | 804 ATP + 804 H2O + KLMA 10010 subunit → 804 H+ + 804 ADP + 804 phosphate + 40 L-glycine + 47 L-serine + 22 L-glutamate + 22 L-glutamine + 22 L-aspartate + 44 L-alanine + 21 L-asparagine + 19 L-arginine + 37 L-threonine + 11 L-cysteine + 18 L-tryptophan + 28 L-methionine + 57 L-leucine + 54 L-valine + 50 L-isoleucine + 35 L-lysine + 21 L-proline + 6 L-histidine + 34 L-phenylalanine + 32 L-tyrosine | cytoplasm | - | - | -
KLMA_10010_cycle_accumulation | KLMA_10010_misf → KLMA_10010_misf2 | endoplasmic reticulum | - | - | -
KLMA_10010 Mature | KLMA_10010[Golgi] → KLMA 10010 mature[Golgi] | Golgi | - | - | -
KLMA_10024_ERAD2B | KLMA_10024_misf → KLMA_10024_misf_G1 | endoplasmic reticulum | - | - | -
KLMA_10024_ER no real function3 | KLMA_10024_misf_G1 → KLMA_10024_misf_G2 | endoplasmic reticulum | - | - | -
KLMA_10024_ER no real function4 | KLMA_10024_misf_G2 → KLMA_10024_misf_G3 | endoplasmic reticulum | - | - | -
KLMA 10024 GPImisfoldII | KLMA_10024_misf_G3 → KLMA_10024_misf_G4 | endoplasmic reticulum | - | - | -
KLMA_10024_Survaliancecplx formation of misfoled protein_Yos9p_Hrd3p_Hrd1p_Usa1p_Der1p | KLMA_10024_misf_G4 → KLMA_10024_misf_G5 | endoplasmic reticulum | - | - | -
KLMA 10024 ERAD sec Dsk2p Rad23p Uba1p complex | KLMA 10024 misf G6 → KLMA 10024 misfolding | cytoplasm | - | - | -
KLMA_10024_degradation_misfolding_c | KLMA 10024 misfolding → KLMA 10024 subunit | cytoplasm | - | - | -
r_KLMA_10024_subunit_degradation | 79 ATP + 79 H2O + KLMA 10024 subunit → 79 H+ + 79 ADP + 79 phosphate + 10 L-glycine + 2 L-serine + L-glutamate + L-aspartate + 8 L-alanine + 3 L-asparagine + 5 L-arginine + 3 L-threonine + L-tryptophan + L-methionine + 5 L-leucine + 8 L-valine + 4 L-isoleucine + 3 L-lysine + L-proline + 5 L-phenylalanine + L-tyrosine | cytoplasm | - | - | -
KLMA_10024_cycle_accumulation | KLMA_10024_misf → KLMA_10024_misf2 | endoplasmic reticulum | - | - | -
KLMA_10024 Mature | KLMA_10024[Golgi] → KLMA 10024 mature[Golgi] | Golgi | - | - | -
KLMA 10032 GPI G6 M9 ERAD2B | KLMA_10032_GPI_G6_M9_misf → KLMA_10032_GPI_G6_M9_misf_G1 | endoplasmic reticulum | - | - | -
KLMA 10032 GPI G6 M9 sec Cue1p Ubc6p Ubc7p Hrd1p Hrd3p Der1p complex | KLMA_10032_GPI_G6_M9_misf_G4 → KLMA_10032_GPI_G6_M9_misf_G5 | endoplasmic reticulum | - | - | -
KLMA 10032 GPI G6 M9 ERADM2 sec Cue1p Ubc6p Ubc7p Doa10p complex | KLMA_10032_GPI_G6_M9_misf_G4 → KLMA_10032_GPI_G6_M9_misf_G5 | endoplasmic reticulum | - | - | -
KLMA_10032_degradation_misfolding_c | KLMA 10032 misfolding → KLMA 10032 subunit | cytoplasm | - | - | -
r_KLMA_10032_subunit_degradation | 523 ATP + 523 H2O + KLMA 10032 subunit → 523 H+ + 523 ADP + 523 phosphate + 22 L-glycine + 38 L-serine + 21 L-glutamate + 15 L-glutamine + 30 L-aspartate + 12 L-alanine + 29 L-asparagine + 14 L-arginine + 19 L-threonine + 4 L-cysteine + L-tryptophan + 2 L-methionine + 45 L-leucine + 28 L-valine + 22 L-isoleucine + 23 L-lysine + 19 L-proline + 14 L-histidine + 30 L-phenylalanine + 16 L-tyrosine | cytoplasm | - | - | -
KLMA 10032 GPI G6 M9 cycle accumulation | KLMA_10032_GPI_G6_M9_misf → KLMA_10032_GPI_G6_M9_misf2 | endoplasmic reticulum | - | - | -
KLMA 10032 GPI G6 M8 GLNG Golgi N linked glycosylation I sec Och1p complex | 6 GDP-alpha-D-mannose[Golgi] + KLMA 10032 GPI G6 M8[Golgi] → 6 GDP[Golgi] + KLMA 10032 GPI G6 M8 GNG G1[Golgi] | Golgi | - | - | -
KLMA 10032 GPI G6 M8 GLNG Golgi N linked glycosylation II sec MPOLI complex | 6 GDP-alpha-D-mannose[Golgi] + KLMA 10032 GPI G6 M8 GNG G1[Golgi] → 6 GDP[Golgi] + KLMA 10032 GPI G6 M8 GNG G2[Golgi] | Golgi | - | - | -
KLMA 10032 GPI G6 M8 GLNG Golgi N linked glycosylation III sec MPoLII complex | 46.8 GDP-alpha-D-mannose[Golgi] + KLMA 10032 GPI G6 M8 GNG G2[Golgi] → 46.8 GDP[Golgi] + KLMA 10032 GPI G6 M8 GNG G3[Golgi] | Golgi | - | - | -
KLMA 10032 GPI G6 M8 GLNG Golgi N linked glycosylation II sec Mnn1p Mnn2p Mnn5p complex | 6 GDP-alpha-D-mannose[Golgi] + KLMA 10032 GPI G6 M8 GNG G3[Golgi] → 6 GDP[Golgi] + KLMA 10032 GPI G6 M8 GNG G4[Golgi] | Golgi | - | - | -
KLMA_10032_GPI_G6_M8_GNG_G4 Mature | KLMA 10032 GPI G6 M8 GNG G4[Golgi] → KLMA 10032 GPI G6 M8 GNG G4 mature[Golgi] | Golgi | - | - | -
KLMA 10053 M9 ERAD2B | KLMA_10053_M9_misf → KLMA_10053_M9_misf_G1 | endoplasmic reticulum | - | - | -
KLMA 10053 M9 GPImisfoldII | KLMA_10053_M9_misf_G3 → KLMA_10053_M9_misf_G4 | endoplasmic reticulum | - | - | -
KLMA_10053_M9_Survaliancecplx formation of misfoled protein_Yos9p_Hrd3p_Hrd1p_Usa1p_Der1p | KLMA_10053_M9_misf_G4 → KLMA_10053_M9_misf_G5 | endoplasmic reticulum | - | - | -
KLMA_10053_degradation_misfolding_c | KLMA 10053 misfolding → KLMA 10053 subunit | cytoplasm | - | - | -
r_KLMA_10053_subunit_degradation | 617 ATP + 617 H2O + KLMA 10053 subunit → 617 H+ + 617 ADP + 617 phosphate + 31 L-glycine + 45 L-serine + 19 L-glutamate + 10 L-glutamine + 15 L-aspartate + 28 L-alanine + 14 L-asparagine + 14 L-arginine + 28 L-threonine + 7 L-cysteine + 12 L-tryptophan + 11 L-methionine + 68 L-leucine + 41 L-valine + 38 L-isoleucine + 23 L-lysine + 13 L-proline + 6 L-histidine + 33 L-phenylalanine + 20 L-tyrosine | cytoplasm | - | - | -
KLMA 10053 M9 cycle accumulation | KLMA_10053_M9_misf → KLMA_10053_M9_misf2 | endoplasmic reticulum | - | - | -
KLMA 10053 M8 GLNG Golgi N linked glycosylation I sec Och1p complex | 3 GDP-alpha-D-mannose[Golgi] + KLMA 10053 M8[Golgi] → 3 GDP[Golgi] + KLMA 10053 M8 GNG G1[Golgi] | Golgi | - | - | -
KLMA 10053 M8 GLNG Golgi N linked glycosylation II sec MPOLI complex | 3 GDP-alpha-D-mannose[Golgi] + KLMA 10053 M8 GNG G1[Golgi] → 3 GDP[Golgi] + KLMA 10053 M8 GNG G2[Golgi] | Golgi | - | - | -
KLMA 10053 M8 GLNG Golgi N linked glycosylation III sec MPoLII complex | 23.4 GDP-alpha-D-mannose[Golgi] + KLMA 10053 M8 GNG G2[Golgi] → 23.4 GDP[Golgi] + KLMA 10053 M8 GNG G3[Golgi] | Golgi | - | - | -
KLMA 10053 M8 GLNG Golgi N linked glycosylation II sec Mnn1p Mnn2p Mnn5p complex | 3 GDP-alpha-D-mannose[Golgi] + KLMA 10053 M8 GNG G3[Golgi] → 3 GDP[Golgi] + KLMA 10053 M8 GNG G4[Golgi] | Golgi | - | - | -
KLMA_10053_M8_GNG_G4 Mature | KLMA 10053 M8 GNG G4[Golgi] → KLMA 10053 M8 GNG G4 mature[Golgi] | Golgi | - | - | -
KLMA_10071_ERAD2B | KLMA_10071_misf → KLMA_10071_misf_G1 | endoplasmic reticulum | - | - | -
KLMA_10071_ER no real function3 | KLMA_10071_misf_G1 → KLMA_10071_misf_G2 | endoplasmic reticulum | - | - | -
KLMA_10071_ER no real function4 | KLMA_10071_misf_G2 → KLMA_10071_misf_G3 | endoplasmic reticulum | - | - | -
KLMA 10071 GPImisfoldII | KLMA_10071_misf_G3 → KLMA_10071_misf_G4 | endoplasmic reticulum | - | - | -
KLMA_10071_Survaliancecplx formation of misfoled protein_Yos9p_Hrd3p_Hrd1p_Usa1p_Der1p | KLMA_10071_misf_G4 → KLMA_10071_misf_G5 | endoplasmic reticulum | - | - | -
KLMA 10071 ERAD sec Dsk2p Rad23p Uba1p complex | KLMA 10071 misf G6 → KLMA 10071 misfolding | cytoplasm | - | - | -
KLMA_10071_degradation_misfolding_c | KLMA 10071 misfolding → KLMA 10071 subunit | cytoplasm | - | - | -
r_KLMA_10071_subunit_degradation | 803 ATP + 803 H2O + KLMA 10071 subunit → 803 H+ + 803 ADP + 803 phosphate + 50 L-glycine + 55 L-serine + 23 L-glutamate + 16 L-glutamine + 24 L-aspartate + 56 L-alanine + 32 L-asparagine + 18 L-arginine + 22 L-threonine + 14 L-cysteine + 12 L-tryptophan + 15 L-methionine + 60 L-leucine + 39 L-valine + 53 L-isoleucine + 29 L-lysine + 20 L-proline + 11 L-histidine + 41 L-phenylalanine + 29 L-tyrosine | cytoplasm | - | - | -
KLMA_10071_cycle_accumulation | KLMA_10071_misf → KLMA_10071_misf2 | endoplasmic reticulum | - | - | -
KLMA_10071 Mature | KLMA_10071[Golgi] → KLMA 10071 mature[Golgi] | Golgi | - | - | -
KLMA 10078 OG M1 M9 ERAD2B | KLMA_10078_OG_M1_M9_misf → KLMA_10078_OG_M1_M9_misf_G1 | endoplasmic reticulum | - | - | -
KLMA 10078 OG M1 M9 GPImisfoldII | KLMA_10078_OG_M1_M9_misf_G3 → KLMA_10078_OG_M1_M9_misf_G4 | endoplasmic reticulum | - | - | -
KLMA_10078_OG_M1_M9_Survaliancecplx formation of misfoled protein_Yos9p_Hrd3p_Hrd1p_Usa1p_Der1p | KLMA_10078_OG_M1_M9_misf_G4 → KLMA_10078_OG_M1_M9_misf_G5 | endoplasmic reticulum | - | - | -
KLMA_10078_degradation_misfolding_c | KLMA 10078 misfolding → KLMA 10078 subunit | cytoplasm | - | - | -
r_KLMA_10078_subunit_degradation | 332 ATP + 332 H2O + KLMA 10078 subunit → 332 H+ + 332 ADP + 332 phosphate + 8 L-glycine + 29 L-serine + 8 L-glutamate + 5 L-glutamine + 11 L-aspartate + 15 L-alanine + 6 L-asparagine + 12 L-arginine + 20 L-threonine + 11 L-cysteine + 8 L-tryptophan + 10 L-methionine + 26 L-leucine + 27 L-valine + 13 L-isoleucine + 8 L-lysine + 14 L-proline + 10 L-histidine + 10 L-phenylalanine + 6 L-tyrosine | cytoplasm | - | - | -
KLMA 10078 OG M1 M9 cycle accumulation | KLMA_10078_OG_M1_M9_misf → KLMA_10078_OG_M1_M9_misf2 | endoplasmic reticulum | - | - | -
KLMA 10078 OG M1 M8 GLNG Golgi N linked glycosylation I sec Och1p complex | 2 GDP-alpha-D-mannose[Golgi] + KLMA 10078 OG M1 M8[Golgi] → 2 GDP[Golgi] + KLMA 10078 OG M1 M8 GNG G1[Golgi] | Golgi | - | - | -
KLMA 10078 OG M1 M8 GLNG Golgi N linked glycosylation II sec MPOLI complex | 2 GDP-alpha-D-mannose[Golgi] + KLMA 10078 OG M1 M8 GNG G1[Golgi] → 2 GDP[Golgi] + KLMA 10078 OG M1 M8 GNG G2[Golgi] | Golgi | - | - | -
KLMA 10078 OG M1 M8 GLNG Golgi N linked glycosylation III sec MPoLII complex | 15.6 GDP-alpha-D-mannose[Golgi] + KLMA 10078 OG M1 M8 GNG G2[Golgi] → 15.6 GDP[Golgi] + KLMA 10078 OG M1 M8 GNG G3[Golgi] | Golgi | - | - | -
KLMA 10078 OG M1 M8 GLNG Golgi N linked glycosylation II sec Mnn1p Mnn2p Mnn5p complex | 2 GDP-alpha-D-mannose[Golgi] + KLMA 10078 OG M1 M8 GNG G3[Golgi] → 2 GDP[Golgi] + KLMA 10078 OG M1 M8 GNG G4[Golgi] | Golgi | - | - | -
KLMA 10078 OG M1 M8 GNG G4 GLOG Golgi O linked manosylation I sec Kre2p ktr1p ktr3p complex | 6 GDP-alpha-D-mannose[Golgi] + KLMA 10078 OG M1 M8 GNG G4[Golgi] → 6 GDP[Golgi] + KLMA 10078 OG M1 M8 GNG G4 GOG G1[Golgi] | Golgi | - | - | -
KLMA 10078 OG M1 M8 GNG G4 GLOG Golgi O linked manosylation II sec Mnn1p complex | 4 GDP-alpha-D-mannose[Golgi] + KLMA 10078 OG M1 M8 GNG G4 GOG G1[Golgi] → 4 GDP[Golgi] + KLMA 10078 OG M1 M8 GNG G4 GOG G2[Golgi] | Golgi | - | - | -
KLMA_10078_OG_M1_M8_GNG_G4_GOG_G2 Mature | KLMA 10078 OG M1 M8 GNG G4 GOG G2[Golgi] → KLMA 10078 OG M1 M8 GNG G4 GOG G2 mature[Golgi] | Golgi | - | - | -
KLMA_10089_ERAD2B | KLMA_10089_misf → KLMA_10089_misf_G1 | endoplasmic reticulum | - | - | -
KLMA_10089_ER no real function3 | KLMA_10089_misf_G1 → KLMA_10089_misf_G2 | endoplasmic reticulum | - | - | -
KLMA_10089_ER no real function4 | KLMA_10089_misf_G2 → KLMA_10089_misf_G3 | endoplasmic reticulum | - | - | -
KLMA 10089 GPImisfoldII | KLMA_10089_misf_G3 → KLMA_10089_misf_G4 | endoplasmic reticulum | - | - | -
KLMA_10089_Survaliancecplx formation of misfoled protein_Yos9p_Hrd3p_Hrd1p_Usa1p_Der1p | KLMA_10089_misf_G4 → KLMA_10089_misf_G5 | endoplasmic reticulum | - | - | -
KLMA 10089 ERAD sec Dsk2p Rad23p Uba1p complex | KLMA 10089 misf G6 → KLMA 10089 misfolding | cytoplasm | - | - | -
KLMA_10089_degradation_misfolding_c | KLMA 10089 misfolding → KLMA 10089 subunit | cytoplasm | - | - | -
r_KLMA_10089_subunit_degradation | 897 ATP + 897 H2O + KLMA 10089 subunit → 897 H+ + 897 ADP + 897 phosphate + 55 L-glycine + 60 L-serine + 38 L-glutamate + 32 L-glutamine + 28 L-aspartate + 45 L-alanine + 23 L-asparagine + 37 L-arginine + 46 L-threonine + 5 L-cysteine + 4 L-tryptophan + 17 L-methionine + 84 L-leucine + 48 L-valine + 42 L-isoleucine + 46 L-lysine + 27 L-proline + 10 L-histidine + 29 L-phenylalanine + 15 L-tyrosine | cytoplasm | - | - | -
KLMA_10089_cycle_accumulation | KLMA_10089_misf → KLMA_10089_misf2 | endoplasmic reticulum | - | - | -
KLMA_10089 Mature | KLMA_10089[Golgi] → KLMA 10089 mature[Golgi] | Golgi | - | - | -
KLMA_10102 folding into vm | KLMA_10102_peptide → KLMA_10102_folding | vacuolar membrane | - | - | -
KLMA_10102 Misfolding | KLMA_10102_folding → KLMA_10102_misfolding | vacuolar membrane | - | - | -
KLMA_10102 Misfolding | KLMA_10102_misfolding → KLMA_10102_subunit | vacuolar membrane | - | - | -
KLMA_10106_ERAD2B | KLMA_10106_misf → KLMA_10106_misf_G1 | endoplasmic reticulum | - | - | -
KLMA_10106_ER no real function3 | KLMA_10106_misf_G1 → KLMA_10106_misf_G2 | endoplasmic reticulum | - | - | -
KLMA_10106_ER no real function4 | KLMA_10106_misf_G2 → KLMA_10106_misf_G3 | endoplasmic reticulum | - | - | -
KLMA 10106 GPImisfoldII | KLMA_10106_misf_G3 → KLMA_10106_misf_G4 | endoplasmic reticulum | - | - | -
KLMA_10106_Survaliancecplx formation of misfoled protein_Yos9p_Hrd3p_Hrd1p_Usa1p_Der1p | KLMA_10106_misf_G4 → KLMA_10106_misf_G5 | endoplasmic reticulum | - | - | -
KLMA 10106 ERAD sec Dsk2p Rad23p Uba1p complex | KLMA 10106 misf G6 → KLMA 10106 misfolding | cytoplasm | - | - | -
KLMA_10106_degradation_misfolding_c | KLMA 10106 misfolding → KLMA 10106 subunit | cytoplasm | - | - | -
r_KLMA_10106_subunit_degradation | 754 ATP + 754 H2O + KLMA 10106 subunit → 754 H+ + 754 ADP + 754 phosphate + 44 L-glycine + 49 L-serine + 19 L-glutamate + 14 L-glutamine + 21 L-aspartate + 55 L-alanine + 26 L-asparagine + 18 L-arginine + 29 L-threonine + 4 L-cysteine + 17 L-tryptophan + 14 L-methionine + 48 L-leucine + 38 L-valine + 61 L-isoleucine + 24 L-lysine + 23 L-proline + 7 L-histidine + 50 L-phenylalanine + 20 L-tyrosine | cytoplasm | - | - | -
KLMA_10106_cycle_accumulation | KLMA_10106_misf → KLMA_10106_misf2 | endoplasmic reticulum | - | - | -
KLMA_10106 Mature | KLMA_10106[Golgi] → KLMA 10106 mature[Golgi] | Golgi | - | - | -
KLMA_10107_ERAD2B | KLMA_10107_misf → KLMA_10107_misf_G1 | endoplasmic reticulum | - | - | -
KLMA_10107_ER no real function3 | KLMA_10107_misf_G1 → KLMA_10107_misf_G2 | endoplasmic reticulum | - | - | -
KLMA_10107_ER no real function4 | KLMA_10107_misf_G2 → KLMA_10107_misf_G3 | endoplasmic reticulum | - | - | -
KLMA 10107 GPImisfoldII | KLMA_10107_misf_G3 → KLMA_10107_misf_G4 | endoplasmic reticulum | - | - | -
KLMA_10107_Survaliancecplx formation of misfoled protein_Yos9p_Hrd3p_Hrd1p_Usa1p_Der1p | KLMA_10107_misf_G4 → KLMA_10107_misf_G5 | endoplasmic reticulum | - | - | -
KLMA 10107 ERAD sec Dsk2p Rad23p Uba1p complex | KLMA 10107 misf G6 → KLMA 10107 misfolding | cytoplasm | - | - | -
KLMA_10107_degradation_misfolding_c | KLMA 10107 misfolding → KLMA 10107 subunit | cytoplasm | - | - | -
r_KLMA_10107_subunit_degradation | 750 ATP + 750 H2O + KLMA 10107 subunit → 750 H+ + 750 ADP + 750 phosphate + 46 L-glycine + 48 L-serine + 19 L-glutamate + 14 L-glutamine + 22 L-aspartate + 48 L-alanine + 20 L-asparagine + 19 L-arginine + 36 L-threonine + 6 L-cysteine + 15 L-tryptophan + 10 L-methionine + 54 L-leucine + 43 L-valine + 54 L-isoleucine + 26 L-lysine + 25 L-proline + 4 L-histidine + 44 L-phenylalanine + 25 L-tyrosine | cytoplasm | - | - | -
KLMA_10107_cycle_accumulation | KLMA_10107_misf → KLMA_10107_misf2 | endoplasmic reticulum | - | - | -
KLMA_10107 Mature | KLMA_10107[Golgi] → KLMA 10107 mature[Golgi] | Golgi | - | - | -
KLMA_10125 folding into mm | KLMA_10125_peptide → KLMA_10125_folding | mitochondrial membrane | - | - | -
KLMA_10125 Misfolding | KLMA_10125_folding → KLMA_10125_misfolding | mitochondrial membrane | - | - | -
KLMA_10125 Misfolding | KLMA_10125_misfolding → KLMA_10125_subunit | mitochondrial membrane | - | - | -
KLMA_10153 folding into m | KLMA 10153 peptide → KLMA 10153 folding | mitochondrion | - | - | -
KLMA_10153 Misfolding | KLMA 10153 folding → KLMA 10153 misfolding | mitochondrion | - | - | -
KLMA_10153 Misfolding | KLMA 10153 misfolding → KLMA 10153 subunit | mitochondrion | - | - | -
KLMA_10155_ERAD2B | KLMA_10155_misf → KLMA_10155_misf_G1 | endoplasmic reticulum | - | - | -
KLMA_10155_ER no real function3 | KLMA_10155_misf_G1 → KLMA_10155_misf_G2 | endoplasmic reticulum | - | - | -
KLMA_10155_ER no real function4 | KLMA_10155_misf_G2 → KLMA_10155_misf_G3 | endoplasmic reticulum | - | - | -
KLMA 10155 GPImisfoldII | KLMA_10155_misf_G3 → KLMA_10155_misf_G4 | endoplasmic reticulum | - | - | -
KLMA_10155_Survaliancecplx formation of misfoled protein_Yos9p_Hrd3p_Hrd1p_Usa1p_Der1p | KLMA_10155_misf_G4 → KLMA_10155_misf_G5 | endoplasmic reticulum | - | - | -
KLMA 10155 ERAD sec Dsk2p Rad23p Uba1p complex | KLMA 10155 misf G6 → KLMA 10155 misfolding | cytoplasm | - | - | -
KLMA_10155_degradation_misfolding_c | KLMA 10155 misfolding → KLMA 10155 subunit | cytoplasm | - | - | -
r_KLMA_10155_subunit_degradation | 1193 ATP + 1193 H2O + KLMA 10155 subunit → 1193 H+ + 1193 ADP + 1193 phosphate + 63 L-glycine + 79 L-serine + 53 L-glutamate + 25 L-glutamine + 43 L-aspartate + 66 L-alanine + 41 L-asparagine + 25 L-arginine + 56 L-threonine + 7 L-cysteine + 12 L-tryptophan + 21 L-methionine + 104 L-leucine + 72 L-valine + 72 L-isoleucine + 60 L-lysine + 24 L-proline + 14 L-histidine + 50 L-phenylalanine + 32 L-tyrosine | cytoplasm | - | - | -
KLMA_10155_cycle_accumulation | KLMA_10155_misf → KLMA_10155_misf2 | endoplasmic reticulum | - | - | -
KLMA_10155 Mature | KLMA_10155[Golgi] → KLMA 10155 mature[Golgi] | Golgi | - | - | -
KLMA_10159_ERAD2B | KLMA_10159_misf → KLMA_10159_misf_G1 | endoplasmic reticulum | - | - | -
KLMA_10159_ER no real function3 | KLMA_10159_misf_G1 → KLMA_10159_misf_G2 | endoplasmic reticulum | - | - | -
KLMA_10159_ER no real function4 | KLMA_10159_misf_G2 → KLMA_10159_misf_G3 | endoplasmic reticulum | - | - | -
KLMA 10159 GPImisfoldII | KLMA_10159_misf_G3 → KLMA_10159_misf_G4 | endoplasmic reticulum | - | - | -
KLMA_10159_Survaliancecplx formation of misfoled protein_Yos9p_Hrd3p_Hrd1p_Usa1p_Der1p | KLMA_10159_misf_G4 → KLMA_10159_misf_G5 | endoplasmic reticulum | - | - | -
KLMA 10159 ERAD sec Dsk2p Rad23p Uba1p complex | KLMA 10159 misf G6 → KLMA 10159 misfolding | cytoplasm | - | - | -
KLMA_10159_degradation_misfolding_c | KLMA 10159 misfolding → KLMA 10159 subunit | cytoplasm | - | - | -
r_KLMA_10159_subunit_degradation | 458 ATP + 458 H2O + KLMA 10159 subunit → 458 H+ + 458 ADP + 458 phosphate + 20 L-glycine + 17 L-serine + 11 L-glutamate + 11 L-glutamine + 8 L-aspartate + 24 L-alanine + 13 L-asparagine + 12 L-arginine + 28 L-threonine + 5 L-cysteine + 8 L-tryptophan + 9 L-methionine + 36 L-leucine + 34 L-valine + 24 L-isoleucine + 22 L-lysine + 16 L-proline + 9 L-histidine + 25 L-phenylalanine + 22 L-tyrosine | cytoplasm | - | - | -
KLMA_10159_cycle_accumulation | KLMA_10159_misf → KLMA_10159_misf2 | endoplasmic reticulum | - | - | -
KLMA_10159 Mature | KLMA_10159[Golgi] → KLMA 10159 mature[Golgi] | Golgi | - | - | -
KLMA_10163 folding into mm | KLMA_10163_peptide → KLMA_10163_folding | mitochondrial membrane | - | - | -
KLMA_10163 Misfolding | KLMA_10163_folding → KLMA_10163_misfolding | mitochondrial membrane | - | - | -
KLMA_10163 Misfolding | KLMA_10163_misfolding → KLMA_10163_subunit | mitochondrial membrane | - | - | -
KLMA 10169 M9 ERAD2B | KLMA_10169_M9_misf → KLMA_10169_M9_misf_G1 | endoplasmic reticulum | - | - | -
KLMA 10169 M9 GPImisfoldII | KLMA_10169_M9_misf_G3 → KLMA_10169_M9_misf_G4 | endoplasmic reticulum | - | - | -
KLMA_10169_M9_Survaliancecplx formation of misfoled protein_Yos9p_Hrd3p_Hrd1p_Usa1p_Der1p | KLMA_10169_M9_misf_G4 → KLMA_10169_M9_misf_G5 | endoplasmic reticulum | - | - | -
KLMA_10169_degradation_misfolding_c | KLMA 10169 misfolding → KLMA 10169 subunit | cytoplasm | - | - | -
r_KLMA_10169_subunit_degradation | 370 ATP + 370 H2O + KLMA 10169 subunit → 370 H+ + 370 ADP + 370 phosphate + 15 L-glycine + 29 L-serine + 10 L-glutamate + 11 L-glutamine + 12 L-aspartate + 13 L-alanine + 15 L-asparagine + 9 L-arginine + 10 L-threonine + 4 L-cysteine + 5 L-tryptophan + 7 L-methionine + 37 L-leucine + 20 L-valine + 28 L-isoleucine + 8 L-lysine + 12 L-proline + 7 L-histidine + 21 L-phenylalanine + 13 L-tyrosine | cytoplasm | - | - | -
KLMA 10169 M9 cycle accumulation | KLMA_10169_M9_misf → KLMA_10169_M9_misf2 | endoplasmic reticulum | - | - | -
KLMA 10169 M8 GLNG Golgi N linked glycosylation I sec Och1p complex | GDP-alpha-D-mannose[Golgi] + KLMA 10169 M8[Golgi] → GDP[Golgi] + KLMA 10169 M8 GNG G1[Golgi] | Golgi | - | - | -
KLMA 10169 M8 GLNG Golgi N linked glycosylation II sec MPOLI complex | GDP-alpha-D-mannose[Golgi] + KLMA 10169 M8 GNG G1[Golgi] → GDP[Golgi] + KLMA 10169 M8 GNG G2[Golgi] | Golgi | - | - | -
KLMA 10169 M8 GLNG Golgi N linked glycosylation III sec MPoLII complex | 7.8 GDP-alpha-D-mannose[Golgi] + KLMA 10169 M8 GNG G2[Golgi] → 7.8 GDP[Golgi] + KLMA 10169 M8 GNG G3[Golgi] | Golgi | - | - | -
KLMA 10169 M8 GLNG Golgi N linked glycosylation II sec Mnn1p Mnn2p Mnn5p complex | GDP-alpha-D-mannose[Golgi] + KLMA 10169 M8 GNG G3[Golgi] → GDP[Golgi] + KLMA 10169 M8 GNG G4[Golgi] | Golgi | - | - | -
KLMA_10169_M8_GNG_G4 Mature | KLMA 10169 M8 GNG G4[Golgi] → KLMA 10169 M8 GNG G4 mature[Golgi] | Golgi | - | - | -
KLMA_10196_ERAD2B | KLMA_10196_misf → KLMA_10196_misf_G1 | endoplasmic reticulum | - | - | -
KLMA_10196_ER no real function3 | KLMA_10196_misf_G1 → KLMA_10196_misf_G2 | endoplasmic reticulum | - | - | -
KLMA_10196_ER no real function4 | KLMA_10196_misf_G2 → KLMA_10196_misf_G3 | endoplasmic reticulum | - | - | -
KLMA 10196 GPImisfoldII | KLMA_10196_misf_G3 → KLMA_10196_misf_G4 | endoplasmic reticulum | - | - | -
KLMA_10196_Survaliancecplx formation of misfoled protein_Yos9p_Hrd3p_Hrd1p_Usa1p_Der1p | KLMA_10196_misf_G4 → KLMA_10196_misf_G5 | endoplasmic reticulum | - | - | -
KLMA 10196 ERAD sec Dsk2p Rad23p Uba1p complex | KLMA 10196 misf G6 → KLMA 10196 misfolding | cytoplasm | - | - | -
KLMA_10196_degradation_misfolding_c | KLMA 10196 misfolding → KLMA 10196 subunit | cytoplasm | - | - | -
r_KLMA_10196_subunit_degradation | 447 ATP + 447 H2O + KLMA 10196 subunit → 447 H+ + 447 ADP + 447 phosphate + 13 L-glycine + 23 L-serine + 15 L-glutamate + 10 L-glutamine + 12 L-aspartate + 19 L-alanine + 20 L-asparagine + 15 L-arginine + 21 L-threonine + 7 L-tryptophan + 7 L-methionine + 42 L-leucine + 22 L-valine + 21 L-isoleucine + 32 L-lysine + 10 L-proline + 9 L-histidine + 28 L-phenylalanine + 19 L-tyrosine | cytoplasm | - | - | -
KLMA_10196_cycle_accumulation | KLMA_10196_misf → KLMA_10196_misf2 | endoplasmic reticulum | - | - | -
KLMA_10196 Mature | KLMA_10196[Golgi] → KLMA 10196 mature[Golgi] | Golgi | - | - | -
KLMA 10216 OG M1 ERAD2B | KLMA_10216_OG_M1_misf → KLMA_10216_OG_M1_misf_G1 | endoplasmic reticulum | - | - | -
KLMA_10216_OG_M1_ER no real function3 | KLMA_10216_OG_M1_misf_G1 → KLMA_10216_OG_M1_misf_G2 | endoplasmic reticulum | - | - | -
KLMA_10216_OG_M1_ER no real function4 | KLMA_10216_OG_M1_misf_G2 → KLMA_10216_OG_M1_misf_G3 | endoplasmic reticulum | - | - | -
KLMA 10216 OG M1 GPImisfoldII | KLMA_10216_OG_M1_misf_G3 → KLMA_10216_OG_M1_misf_G4 | endoplasmic reticulum | - | - | -
KLMA_10216_OG_M1_Survaliancecplx formation of misfoled protein_Yos9p_Hrd3p_Hrd1p_Usa1p_Der1p | KLMA_10216_OG_M1_misf_G4 → KLMA_10216_OG_M1_misf_G5 | endoplasmic reticulum | - | - | -
KLMA_10216_degradation_misfolding_c | KLMA 10216 misfolding → KLMA 10216 subunit | cytoplasm | - | - | -
r_KLMA_10216_subunit_degradation | 696 ATP + 696 H2O + KLMA 10216 subunit → 696 H+ + 696 ADP + 696 phosphate + 33 L-glycine + 83 L-serine + 17 L-glutamate + 26 L-glutamine + 36 L-aspartate + 47 L-alanine + 26 L-asparagine + 3 L-arginine + 77 L-threonine + 12 L-cysteine + 8 L-tryptophan + 5 L-methionine + 30 L-leucine + 23 L-valine + 19 L-isoleucine + 28 L-lysine + 22 L-proline + 2 L-histidine + 24 L-phenylalanine + 16 L-tyrosine | cytoplasm | - | - | -
KLMA 10216 OG M1 cycle accumulation | KLMA_10216_OG_M1_misf → KLMA_10216_OG_M1_misf2 | endoplasmic reticulum | - | - | -
KLMA 10216 OG M1 GLOG Golgi O linked manosylation I sec Kre2p ktr1p ktr3p complex | 12 GDP-alpha-D-mannose[Golgi] + KLMA 10216 OG M1[Golgi] → 12 GDP[Golgi] + KLMA 10216 OG M1 GOG G1[Golgi] | Golgi | - | - | -
KLMA 10216 OG M1 GLOG Golgi O linked manosylation II sec Mnn1p complex | 8 GDP-alpha-D-mannose[Golgi] + KLMA 10216 OG M1 GOG G1[Golgi] → 8 GDP[Golgi] + KLMA 10216 OG M1 GOG G2[Golgi] | Golgi | - | - | -
KLMA_10216_OG_M1_GOG_G2 Mature | KLMA 10216 OG M1 GOG G2[Golgi] → KLMA 10216 OG M1 GOG G2 mature[Golgi] | Golgi | - | - | -
KLMA_10222 folding into mm | KLMA_10222_peptide → KLMA_10222_folding | mitochondrial membrane | - | - | -
KLMA_10222 Misfolding | KLMA_10222_folding → KLMA_10222_misfolding | mitochondrial membrane | - | - | -
KLMA_10222 Misfolding | KLMA_10222_misfolding → KLMA_10222_subunit | mitochondrial membrane | - | - | -
KLMA 10231 OG M1 M9 ERAD2B | KLMA_10231_OG_M1_M9_misf → KLMA_10231_OG_M1_M9_misf_G1 | endoplasmic reticulum | - | - | -
KLMA 10231 OG M1 M9 GPImisfoldII | KLMA_10231_OG_M1_M9_misf_G3 → KLMA_10231_OG_M1_M9_misf_G4 | endoplasmic reticulum | - | - | -
KLMA_10231_OG_M1_M9_Survaliancecplx formation of misfoled protein_Yos9p_Hrd3p_Hrd1p_Usa1p_Der1p | KLMA_10231_OG_M1_M9_misf_G4 → KLMA_10231_OG_M1_M9_misf_G5 | endoplasmic reticulum | - | - | -
KLMA_10231_degradation_misfolding_c | KLMA 10231 misfolding → KLMA 10231 subunit | cytoplasm | - | - | -
r_KLMA_10231_subunit_degradation | 760 ATP + 760 H2O + KLMA 10231 subunit → 760 H+ + 760 ADP + 760 phosphate + 48 L-glycine + 50 L-serine + 36 L-glutamate + 17 L-glutamine + 30 L-aspartate + 39 L-alanine + 28 L-asparagine + 21 L-arginine + 29 L-threonine + 3 L-cysteine + 12 L-tryptophan + 16 L-methionine + 55 L-leucine + 41 L-valine + 41 L-isoleucine + 32 L-lysine + 31 L-proline + 16 L-histidine + 20 L-phenylalanine + 21 L-tyrosine | cytoplasm | - | - | -
KLMA 10231 OG M1 M9 cycle accumulation | KLMA_10231_OG_M1_M9_misf → KLMA_10231_OG_M1_M9_misf2 | endoplasmic reticulum | - | - | -
KLMA 10231 OG M1 M8 GLNG Golgi N linked glycosylation I sec Och1p complex | 4 GDP-alpha-D-mannose[Golgi] + KLMA 10231 OG M1 M8[Golgi] → 4 GDP[Golgi] + KLMA 10231 OG M1 M8 GNG G1[Golgi] | Golgi | - | - | -
KLMA 10231 OG M1 M8 GLNG Golgi N linked glycosylation II sec MPOLI complex | 4 GDP-alpha-D-mannose[Golgi] + KLMA 10231 OG M1 M8 GNG G1[Golgi] → 4 GDP[Golgi] + KLMA 10231 OG M1 M8 GNG G2[Golgi] | Golgi | - | - | -
KLMA 10231 OG M1 M8 GLNG Golgi N linked glycosylation III sec MPoLII complex | 31.2 GDP-alpha-D-mannose[Golgi] + KLMA 10231 OG M1 M8 GNG G2[Golgi] → 31.2 GDP[Golgi] + KLMA 10231 OG M1 M8 GNG G3[Golgi] | Golgi | - | - | -
KLMA 10231 OG M1 M8 GLNG Golgi N linked glycosylation II sec Mnn1p Mnn2p Mnn5p complex | 4 GDP-alpha-D-mannose[Golgi] + KLMA 10231 OG M1 M8 GNG G3[Golgi] → 4 GDP[Golgi] + KLMA 10231 OG M1 M8 GNG G4[Golgi] | Golgi | - | - | -
KLMA 10231 OG M1 M8 GNG G4 GLOG Golgi O linked manosylation I sec Kre2p ktr1p ktr3p complex | 6 GDP-alpha-D-mannose[Golgi] + KLMA 10231 OG M1 M8 GNG G4[Golgi] → 6 GDP[Golgi] + KLMA 10231 OG M1 M8 GNG G4 GOG G1[Golgi] | Golgi | - | - | -
KLMA 10231 OG M1 M8 GNG G4 GLOG Golgi O linked manosylation II sec Mnn1p complex | 4 GDP-alpha-D-mannose[Golgi] + KLMA 10231 OG M1 M8 GNG G4 GOG G1[Golgi] → 4 GDP[Golgi] + KLMA 10231 OG M1 M8 GNG G4 GOG G2[Golgi] | Golgi | - | - | -
KLMA_10231_OG_M1_M8_GNG_G4_GOG_G2 Mature | KLMA 10231 OG M1 M8 GNG G4 GOG G2[Golgi] → KLMA 10231 OG M1 M8 GNG G4 GOG G2 mature[Golgi] | Golgi | - | - | -
KLMA_10231_OG_M1_M8_GNG_G4_GOG_G2_mature_GLER3_final demand | KLMA_10231_mature → KLMA_10231_folding | endoplasmic reticulum | - | - | -
KLMA 10234 M9 ERAD2B | KLMA_10234_M9_misf → KLMA_10234_M9_misf_G1 | endoplasmic reticulum | - | - | -
KLMA 10234 M9 GPImisfoldII | KLMA_10234_M9_misf_G3 → KLMA_10234_M9_misf_G4 | endoplasmic reticulum | - | - | -
KLMA_10234_M9_Survaliancecplx formation of misfoled protein_Yos9p_Hrd3p_Hrd1p_Usa1p_Der1p | KLMA_10234_M9_misf_G4 → KLMA_10234_M9_misf_G5 | endoplasmic reticulum | - | - | -
KLMA_10234_degradation_misfolding_c | KLMA 10234 misfolding → KLMA 10234 subunit | cytoplasm | - | - | -
r_KLMA_10234_subunit_degradation | 531 ATP + 531 H2O + KLMA 10234 subunit → 531 H+ + 531 ADP + 531 phosphate + 35 L-glycine + 21 L-serine + 21 L-glutamate + 24 L-glutamine + 39 L-aspartate + 17 L-alanine + 29 L-asparagine + 11 L-arginine + 18 L-threonine + 6 L-cysteine + 16 L-tryptophan + 7 L-methionine + 36 L-leucine + 25 L-valine + 18 L-isoleucine + 21 L-lysine + 15 L-proline + 11 L-histidine + 14 L-phenylalanine + 26 L-tyrosine | cytoplasm | - | - | -
KLMA 10234 M9 cycle accumulation | KLMA_10234_M9_misf → KLMA_10234_M9_misf2 | endoplasmic reticulum | - | - | -
KLMA 10234 M8 GLNG Golgi N linked glycosylation I sec Och1p complex | GDP-alpha-D-mannose[Golgi] + KLMA 10234 M8[Golgi] → GDP[Golgi] + KLMA 10234 M8 GNG G1[Golgi] | Golgi | - | - | -
KLMA 10234 M8 GLNG Golgi N linked glycosylation II sec MPOLI complex | GDP-alpha-D-mannose[Golgi] + KLMA 10234 M8 GNG G1[Golgi] → GDP[Golgi] + KLMA 10234 M8 GNG G2[Golgi] | Golgi | - | - | -
KLMA 10234 M8 GLNG Golgi N linked glycosylation III sec MPoLII complex | 7.8 GDP-alpha-D-mannose[Golgi] + KLMA 10234 M8 GNG G2[Golgi] → 7.8 GDP[Golgi] + KLMA 10234 M8 GNG G3[Golgi] | Golgi | - | - | -
KLMA 10234 M8 GLNG Golgi N linked glycosylation II sec Mnn1p Mnn2p Mnn5p complex | GDP-alpha-D-mannose[Golgi] + KLMA 10234 M8 GNG G3[Golgi] → GDP[Golgi] + KLMA 10234 M8 GNG G4[Golgi] | Golgi | - | - | -
KLMA_10234_M8_GNG_G4 Mature | KLMA 10234 M8 GNG G4[Golgi] → KLMA 10234 M8 GNG G4 mature[Golgi] | Golgi | - | - | -
KLMA_10244_ERAD2B | KLMA_10244_misf → KLMA_10244_misf_G1 | endoplasmic reticulum | - | - | -
KLMA_10244_ER no real function3 | KLMA_10244_misf_G1 → KLMA_10244_misf_G2 | endoplasmic reticulum | - | - | -
KLMA_10244_ER no real function4 | KLMA_10244_misf_G2 → KLMA_10244_misf_G3 | endoplasmic reticulum | - | - | -
KLMA 10244 GPImisfoldII | KLMA_10244_misf_G3 → KLMA_10244_misf_G4 | endoplasmic reticulum | - | - | -
KLMA_10244_Survaliancecplx formation of misfoled protein_Yos9p_Hrd3p_Hrd1p_Usa1p_Der1p | KLMA_10244_misf_G4 → KLMA_10244_misf_G5 | endoplasmic reticulum | - | - | -
KLMA 10244 ERAD sec Dsk2p Rad23p Uba1p complex | KLMA 10244 misf G6 → KLMA 10244 misfolding | cytoplasm | - | - | -
KLMA_10244_degradation_misfolding_c | KLMA 10244 misfolding → KLMA 10244 subunit | cytoplasm | - | - | -
r_KLMA_10244_subunit_degradation | 620 ATP + 620 H2O + KLMA 10244 subunit → 620 H+ + 620 ADP + 620 phosphate + 32 L-glycine + 28 L-serine + 17 L-glutamate + 17 L-glutamine + 27 L-aspartate + 39 L-alanine + 24 L-asparagine + 25 L-arginine + 16 L-threonine + 3 L-cysteine + 17 L-tryptophan + 15 L-methionine + 46 L-leucine + 33 L-valine + 26 L-isoleucine + 29 L-lysine + 16 L-proline + 23 L-histidine + 22 L-phenylalanine + 23 L-tyrosine | cytoplasm | - | - | -
KLMA_10244_cycle_accumulation | KLMA_10244_misf → KLMA_10244_misf2 | endoplasmic reticulum | - | - | -
KLMA_10244 Mature | KLMA_10244[Golgi] → KLMA 10244 mature[Golgi] | Golgi | - | - | -
KLMA 10257 M9 ERAD2B | KLMA_10257_M9_misf → KLMA_10257_M9_misf_G1 | endoplasmic reticulum | - | - | -
KLMA 10257 M9 GPImisfoldII | KLMA_10257_M9_misf_G3 → KLMA_10257_M9_misf_G4 | endoplasmic reticulum | - | - | -
KLMA 10257 M9 sec Cue1p Ubc6p Ubc7p Hrd1p Hrd3p Der1p complex | KLMA_10257_M9_misf_G4 → KLMA_10257_M9_misf_G5 | endoplasmic reticulum | - | - | -
KLMA 10257 M9 ERADM2 sec Cue1p Ubc6p Ubc7p Doa10p complex | KLMA_10257_M9_misf_G4 → KLMA_10257_M9_misf_G5 | endoplasmic reticulum | - | - | -
KLMA_10257_degradation_misfolding_c | KLMA 10257 misfolding → KLMA 10257 subunit | cytoplasm | - | - | -
r_KLMA_10257_subunit_degradation | 656 ATP + 656 H2O + KLMA 10257 subunit → 656 H+ + 656 ADP + 656 phosphate + 21 L-glycine + 54 L-serine + 37 L-glutamate + 15 L-glutamine + 25 L-aspartate + 21 L-alanine + 25 L-asparagine + 21 L-arginine + 36 L-threonine + 12 L-cysteine + 6 L-tryptophan + 14 L-methionine + 60 L-leucine + 25 L-valine + 49 L-isoleucine + 25 L-lysine + 12 L-proline + 13 L-histidine + 24 L-phenylalanine + 11 L-tyrosine | cytoplasm | - | - | -
KLMA 10257 M9 cycle accumulation | KLMA_10257_M9_misf → KLMA_10257_M9_misf2 | endoplasmic reticulum | - | - | -
KLMA 10257 M8 GLNG Golgi N linked glycosylation I sec Och1p complex | 2 GDP-alpha-D-mannose[Golgi] + KLMA 10257 M8[Golgi] → 2 GDP[Golgi] + KLMA 10257 M8 GNG G1[Golgi] | Golgi | - | - | -
KLMA 10257 M8 GLNG Golgi N linked glycosylation II sec MPOLI complex | 2 GDP-alpha-D-mannose[Golgi] + KLMA 10257 M8 GNG G1[Golgi] → 2 GDP[Golgi] + KLMA 10257 M8 GNG G2[Golgi] | Golgi | - | - | -
KLMA 10257 M8 GLNG Golgi N linked glycosylation III sec MPoLII complex | 15.6 GDP-alpha-D-mannose[Golgi] + KLMA 10257 M8 GNG G2[Golgi] → 15.6 GDP[Golgi] + KLMA 10257 M8 GNG G3[Golgi] | Golgi | - | - | -
KLMA 10257 M8 GLNG Golgi N linked glycosylation II sec Mnn1p Mnn2p Mnn5p complex | 2 GDP-alpha-D-mannose[Golgi] + KLMA 10257 M8 GNG G3[Golgi] → 2 GDP[Golgi] + KLMA 10257 M8 GNG G4[Golgi] | Golgi | - | - | -
KLMA_10257_M8_GNG_G4 Mature | KLMA 10257 M8 GNG G4[Golgi] → KLMA 10257 M8 GNG G4 mature[Golgi] | Golgi | - | - | -
KLMA_10257_M8_GNG_G4_mature_GLER3_final demand | KLMA_10257_mature → KLMA_10257_folding | endoplasmic reticulum | - | - | -
sec_Cue1p_Ubc6p_Ubc7p_Yos9p_Hrd1p_Hrd3p_Der1p_Usa1p_complex_formation | KLMA_10257_folding [endoplasmic reticulum] + KLMA_70251_folding [endoplasmic reticulum] + KLMA_40573_folding [endoplasmic reticulum] + KLMA_20068_folding [endoplasmic reticulum] + KLMA_80362_folding [endoplasmic reticulum] + KLMA 30210 folding [cytoplasm] + KLMA_10751_folding [endoplasmic reticulum membrane] + KLMA_70367_folding [endoplasmic reticulum membrane] → sec_Cue1p_Ubc6p_Ubc7p_Yos9p_Hrd1p_Hrd3p_Der1p_Usa1p_complex [endoplasmic reticulum membrane] | several | - | - | -
KLMA 10260 GPI G6 M9 ERAD2B | KLMA_10260_GPI_G6_M9_misf → KLMA_10260_GPI_G6_M9_misf_G1 | endoplasmic reticulum | - | - | -
KLMA_10260_GPI_G6_M9_Survaliancecplx formation of misfoled protein_Yos9p_Hrd3p_Hrd1p_Usa1p_Der1p | KLMA_10260_GPI_G6_M9_misf_G4 → KLMA_10260_GPI_G6_M9_misf_G5 | endoplasmic reticulum | - | - | -
KLMA_10260_degradation_misfolding_c | KLMA 10260 misfolding → KLMA 10260 subunit | cytoplasm | - | - | -
r_KLMA_10260_subunit_degradation | 813 ATP + 813 H2O + KLMA 10260 subunit → 813 H+ + 813 ADP + 813 phosphate + 50 L-glycine + 74 L-serine + 22 L-glutamate + 20 L-glutamine + 48 L-aspartate + 38 L-alanine + 51 L-asparagine + 19 L-arginine + 46 L-threonine + 9 L-cysteine + 10 L-tryptophan + 14 L-methionine + 51 L-leucine + 28 L-valine + 32 L-isoleucine + 30 L-lysine + 28 L-proline + 4 L-histidine + 34 L-phenylalanine + 19 L-tyrosine | cytoplasm | - | - | -
KLMA 10260 GPI G6 M9 cycle accumulation | KLMA_10260_GPI_G6_M9_misf → KLMA_10260_GPI_G6_M9_misf2 | endoplasmic reticulum | - | - | -
KLMA 10260 GPI G6 M8 GLNG Golgi N linked glycosylation I sec Och1p complex | 14 GDP-alpha-D-mannose[Golgi] + KLMA 10260 GPI G6 M8[Golgi] → 14 GDP[Golgi] + KLMA 10260 GPI G6 M8 GNG G1[Golgi] | Golgi | - | - | -
KLMA 10260 GPI G6 M8 GLNG Golgi N linked glycosylation II sec MPOLI complex | 14 GDP-alpha-D-mannose[Golgi] + KLMA 10260 GPI G6 M8 GNG G1[Golgi] → 14 GDP[Golgi] + KLMA 10260 GPI G6 M8 GNG G2[Golgi] | Golgi | - | - | -
KLMA 10260 GPI G6 M8 GLNG Golgi N linked glycosylation III sec MPoLII complex | 109.2 GDP-alpha-D-mannose[Golgi] + KLMA 10260 GPI G6 M8 GNG G2[Golgi] → 109.2 GDP[Golgi] + KLMA 10260 GPI G6 M8 GNG G3[Golgi] | Golgi | - | - | -
KLMA 10260 GPI G6 M8 GLNG Golgi N linked glycosylation II sec Mnn1p Mnn2p Mnn5p complex | 14 GDP-alpha-D-mannose[Golgi] + KLMA 10260 GPI G6 M8 GNG G3[Golgi] → 14 GDP[Golgi] + KLMA 10260 GPI G6 M8 GNG G4[Golgi] | Golgi | - | - | -
KLMA_10260_GPI_G6_M8_GNG_G4 Mature | KLMA 10260 GPI G6 M8 GNG G4[Golgi] → KLMA 10260 GPI G6 M8 GNG G4 mature[Golgi] | Golgi | - | - | -
KLMA_10279 folding into m | KLMA 10279 peptide → KLMA 10279 folding | mitochondrion | - | - | -
KLMA_10279 Misfolding | KLMA 10279 folding → KLMA 10279 misfolding | mitochondrion | - | - | -
KLMA_10279 Misfolding | KLMA 10279 misfolding → KLMA 10279 subunit | mitochondrion | - | - | -
KLMA 10289 OG M1 M9 ERAD2B | KLMA_10289_OG_M1_M9_misf → KLMA_10289_OG_M1_M9_misf_G1 | endoplasmic reticulum | - | - | -
KLMA 10289 OG M1 M9 GPImisfoldII | KLMA_10289_OG_M1_M9_misf_G3 → KLMA_10289_OG_M1_M9_misf_G4 | endoplasmic reticulum | - | - | -
KLMA 10289 OG M1 M9 sec Cue1p Ubc6p Ubc7p Hrd1p Hrd3p Der1p complex | KLMA_10289_OG_M1_M9_misf_G4 → KLMA_10289_OG_M1_M9_misf_G5 | endoplasmic reticulum | - | - | -
KLMA 10289 OG M1 M9 ERADM2 sec Cue1p Ubc6p Ubc7p Doa10p complex | KLMA_10289_OG_M1_M9_misf_G4 → KLMA_10289_OG_M1_M9_misf_G5 | endoplasmic reticulum | - | - | -
KLMA_10289_degradation_misfolding_c | KLMA 10289 misfolding → KLMA 10289 subunit | cytoplasm | - | - | -
r_KLMA_10289_subunit_degradation | 621 ATP + 621 H2O + KLMA 10289 subunit → 621 H+ + 621 ADP + 621 phosphate + 16 L-glycine + 38 L-serine + 20 L-glutamate + 13 L-glutamine + 13 L-aspartate + 18 L-alanine + 28 L-asparagine + 11 L-arginine + 30 L-threonine + 6 L-cysteine + 16 L-tryptophan + 7 L-methionine + 70 L-leucine + 36 L-valine + 46 L-isoleucine + 18 L-lysine + 23 L-proline + 17 L-histidine + 33 L-phenylalanine + 20 L-tyrosine | cytoplasm | - | - | -
KLMA 10289 OG M1 M9 cycle accumulation | KLMA_10289_OG_M1_M9_misf → KLMA_10289_OG_M1_M9_misf2 | endoplasmic reticulum | - | - | -
KLMA 10289 OG M1 M8 GLNG Golgi N linked glycosylation I sec Och1p complex | 6 GDP-alpha-D-mannose[Golgi] + KLMA 10289 OG M1 M8[Golgi] → 6 GDP[Golgi] + KLMA 10289 OG M1 M8 GNG G1[Golgi] | Golgi | - | - | -